Cholesterol metabolism in Lactobacillus crispatus CTV 05
Subsystem of AGORA2 Lactobacillus crispatus CTV 05, a genome-scale metabolic model of Lactobacillus crispatus CTV 05, version 2.01. It holds 6 reactions and 2 genes.
Reactions are grouped by the subsystem they have in other AGORA2 strains.

1. (S)-2,3-epoxysqualene synthase, EC 5.4.99.7
   lanosterol → (S)-2,3-epoxysqualene  (cytoplasm)
   MetaNetX MNXR3256

2. Squalene epoxidase, endoplasmic reticular (nad[c]), reversed, EC 1.14.13.132
   (S)-2,3-epoxysqualene + H2O + NAD+ → H+ + NADH + O2 + squalene  (cytoplasm)
   MetaNetX MNXR81083

3. Farnesyl diphosphate synthase, EC 2.5.1.21
   NADP+ + 2 Diphosphate + squalene → 2 Farnesyl diphosphate + H+ + NADPH  (cytoplasm)
   MetaNetX MNXR55919

4. Farnesyltranstransferase, EC 2.5.1.29
   Farnesyl diphosphate + Isopentenyl diphosphate → 2-trans,6-trans,10-trans-geranylgeranyl diphosphate(3-) + Diphosphate  (cytoplasm)
   Genes: LBKG_RS07410
   MetaNetX MNXR55435

5. Farnesyltranstransferase (Trans, Trans, Cis-Geranylgeranyl Diphosphate-Generating), EC 2.5.1.-
   Farnesyl diphosphate + Isopentenyl diphosphate → Diphosphate + trans,trans,cis-Geranylgeranyl diphosphate  (cytoplasm)
   Genes: LBKG_RS08165
   MetaNetX MNXR99666

6. (R)-Mevalonate:NADP+ Oxidoreductase (Coa Acylating), EC 1.1.1.34
   CoA + (R)-mevalonate + 2 NADP+ ⇌ 2 H+ + Hydroxymethylglutaryl-CoA + 2 NADPH  (cytoplasm)
   MetaNetX MNXR2981

Genes: LBKG_RS07410, LBKG_RS08165